Path2Models BMID000000141558: Phenylalanine, tyrosine and tryptophan biosynthesis
Organism: Neisseria lactamica (strain 020-06)
32 reactions and 36 genes.
The model assigns no subsystems; reactions are grouped by the KEGG pathway of their KEGG reaction, so a group may be only a fragment of its pathway. Arrows are two-way because the pipeline did not curate directions.

- H2O + D-glyceraldehyde 3-phosphate + L-tryptophan zwitterion ⇌ L-serine + (1S,2R)-1-C-(indol-3-yl)glycerol 3-phosphate(2-) in the intracellular. L-serine hydro-lyase [adding 1-C-(indol-3-yl)glycerol 3-phosphate; L-tryptophan and glyceraldehyde-3-phosphate-forming] (EC 4.2.1.20), encoded by NLA_15340 or NLA_15640 or MetaCyc_GJ91_1591_MONOMER or MetaCyc_GJ91_1562_MONOMER.
- indole + D-glyceraldehyde 3-phosphate ⇌ (1S,2R)-1-C-(indol-3-yl)glycerol 3-phosphate(2-) in the intracellular. (1S,2R)-1-C-(indol-3-yl)glycerol 3-phosphate D-glyceraldehyde-3-phosphate-lyase (EC 4.1.2.8, 4.2.1.20), encoded by NLA_15640 or MetaCyc_GJ91_1591_MONOMER or MetaCyc_GJ91_1562_MONOMER.
- H(+) + 1-(2-carboxylatophenylamino)-1-deoxy-D-ribulose 5-phosphate(3-) ⇌ CO(2) + H2O + (1S,2R)-1-C-(indol-3-yl)glycerol 3-phosphate(2-) in the intracellular. 1-(2-Carboxyphenylamino)-1-deoxy-D-ribulose-5-phosphate carboxy-lyase(cyclizing) (EC 4.1.1.48), encoded by NLA_19890 or MetaCyc_GJ91_2014_MONOMER.
- H(+) + prephenate ⇌ CO(2) + H2O + keto-phenylpyruvate in the intracellular. prephenate hydro-lyase (decarboxylating; phenylpyruvate-forming) (EC 1.3.1.12, 4.2.1.51, 4.2.1.91), encoded by NLA_4880 or MetaCyc_GJ91_511_MONOMER.
- H(+) + L-arogenate(1-) ⇌ CO(2) + H2O + L-phenylalanine in the intracellular. L-arogenate hydro-lyase (decarboxylating; L-phenylalanine-forming) (EC 4.2.1.51, 4.2.1.91), encoded by NLA_4880.
- prephenate + NAD(+) ⇌ NADH(2-) + CO(2) + 3-(4-hydroxyphenyl)pyruvate in the intracellular. Prephenate:NAD+ oxidoreductase(decarboxylating) (EC 1.3.1.12, 1.3.1.43, 1.3.1.52), encoded by NLA_4830.
- 2-oxoglutarate + L-tyrosine zwitterion ⇌ 3-(4-hydroxyphenyl)pyruvate + L-glutamate in the intracellular. L-tyrosine:2-oxoglutarate aminotransferase (EC 2.6.1.1, 2.6.1.5, 2.6.1.57, 2.6.1.9), encoded by NLA_17000 or NLA_7010 or NLA_6040 or MetaCyc_GJ91_626_MONOMER.
- CO(2) + 3-(4-hydroxyphenyl)pyruvate + NADPH ⇌ NADP(+) + prephenate in the intracellular. Prephenate:NADP+ oxidoreductase(decarboxylating) (EC 1.3.1.13, 1.3.1.43), encoded by NLA_4830.
- H(+) + NADPH + 3-Dehydroshikimate ⇌ NADP(+) + shikimate in the intracellular. Shikimate:NADP+ 3-oxidoreductase (EC 1.1.1.25, 1.1.1.282), encoded by NLA_4190 or MetaCyc_GJ91_440_MONOMER.
- H(+) + 3-phosphoshikimate + ADP ⇌ ATP + shikimate in the intracellular. ATP:shikimate 3-phosphotransferase (EC 2.7.1.71), encoded by NLA_17490 or MetaCyc_GJ91_1776_MONOMER.
- 3-Dehydroshikimate + pyrroloquinoline quinol(3-) ⇌ pyrroloquinoline quinone + shikimate in the intracellular. Shikimate:pyrroloquinoline-quinone 3-oxidoreductase (EC 1.1.5.8, 1.1.99.25), encoded by NLA_4190.
- H(+) + NADH(2-) + 3-Dehydroshikimate ⇌ shikimate + NAD(+) in the intracellular. shikimate:NAD+ 3-oxidoreductase (EC 1.1.1.-, 1.1.1.25, 1.1.1.282), encoded by NLA_4190.
- H2O + NAD(+) + L-phenylalanine ⇌ H(+) + NADH(2-) + NH4(+) + keto-phenylpyruvate in the intracellular. L-phenylalanine:NAD+ oxidoreductase (deaminating) (EC 1.4.1.20, 1.4.1.9), encoded by NLA_17000 or NLA_6040 or NLA_7010.
- H(+) + anthranilate + H2O + pyruvate ⇌ NH4(+) + chorismate(2-) in the intracellular. chorismate pyruvate-lyase (amino-accepting; anthranilate-forming) (EC 4.1.3.27), encoded by NLA_12940 or NLA_9380.
- chorismate(2-) + phosphate ⇌ 5-O-(1-carboxylatovinyl)-3-phosphonatoshikimate in the intracellular. 5-O-(1-Carboxyvinyl)-3-phosphoshikimate phosphate-lyase (chorismate-forming) (EC 4.2.3.5), encoded by NLA_6020 or MetaCyc_GJ91_624_MONOMER.
- 3-phosphoshikimate + phosphoenolpyruvate ⇌ 5-O-(1-carboxylatovinyl)-3-phosphonatoshikimate + phosphate in the intracellular. Phosphoenolpyruvate:3-phosphoshikimate 5-O-(1-carboxyvinyl)-transferase (EC 2.5.1.19), encoded by NLA_12440 or MetaCyc_GJ91_1273_MONOMER.
- H(+) + anthranilate + pyruvate + L-glutamate ⇌ chorismate(2-) + L-glutamine zwitterion in the intracellular. Chorismate pyruvate-lyase (amino-accepting) (EC 4.1.3.27), encoded by NLA_12940 or NLA_9380 or MetaCyc_GJ91_968_MONOMER or MetaCyc_GJ91_1322_MONOMER.
- chorismate(2-) ⇌ prephenate in the intracellular. Chorismate pyruvatemutase (EC 5.4.99.5), encoded by NLA_4880 or MetaCyc_GJ91_511_MONOMER.
- oxaloacetate + L-arogenate(1-) ⇌ L-aspartate(1-) + prephenate in the intracellular. L-arogenate:2-oxoglutarate aminotransferase (EC 2.6.1.57, 2.6.1.78), encoded by NLA_6040.
- 2-oxoglutarate + L-arogenate(1-) ⇌ prephenate + L-glutamate in the intracellular. L-arogenate:2-oxoglutarate aminotransferase (EC 2.6.1.79), encoded by NLA_6040.
- 2-oxoglutarate + L-phenylalanine ⇌ keto-phenylpyruvate + L-glutamate in the intracellular. L-Phenylalanine:2-oxoglutarate aminotransferase (EC 2.6.1.1, 2.6.1.24, 2.6.1.42, 2.6.1.5, 2.6.1.57, 2.6.1.58, 2.6.1.60, 2.6.1.7, 2.6.1.9), encoded by NLA_6040 or NLA_7010 or NLA_17000 or MetaCyc_GJ91_1726_MONOMER or MetaCyc_GJ91_626_MONOMER.
- H2O + dioxygen + L-phenylalanine ⇌ NH4(+) + keto-phenylpyruvate + hydrogen peroxide in the intracellular. L-Phenylalanine:oxygen oxidoreductase (deaminating) (EC 1.4.3.2), encoded by NLA_17000 or NLA_6040 or NLA_7010.
- H(+) + H2O + dioxygen + L-tyrosine zwitterion ⇌ H(+) + NH4(+) + 3-(4-hydroxyphenyl)pyruvate + hydrogen peroxide in the intracellular. L-Tyrosine:oxygen oxidoreductase (deaminating) (EC 1.4.3.2), encoded by NLA_17000 or NLA_6040 or NLA_7010.
- pyruvate + L-tyrosine zwitterion ⇌ 3-(4-hydroxyphenyl)pyruvate + L-alanine zwitterion in the intracellular. L-tyrosine:pyruvate aminotransferase (EC 2.6.1.58), encoded by NLA_17000 or NLA_6040 or NLA_7010.
- pyruvate + L-phenylalanine ⇌ keto-phenylpyruvate + L-alanine zwitterion in the intracellular. L-phenylalanine:pyruvate aminotransferase (EC 2.6.1.58), encoded by NLA_17000 or NLA_6040 or NLA_7010.
- H2O + L-tryptophan zwitterion ⇌ indole + L-serine in the intracellular. L-serine hydro-lyase (adding indole; L-tryptophan-forming) (EC 4.2.1.122, 4.2.1.20), encoded by NLA_15340 or NLA_15640 or MetaCyc_GJ91_1591_MONOMER or MetaCyc_GJ91_1562_MONOMER.
- H2O + D-erythrose 4-phosphate(2-) + phosphoenolpyruvate ⇌ 7-phospho-2-dehydro-3-deoxy-D-arabino-heptonate + phosphate in the intracellular. Phosphoenolpyruvate:D-erythrose-4-phosphate C-(1-carboxyvinyl)transferase (phosphate hydrolysing, 2-carboxy-2-oxoethyl-forming) (EC 2.5.1.54, 4.1.2.15), encoded by NLA_3650 or MetaCyc_GJ91_384_MONOMER.
- (-)-3-dehydroquinate + phosphate ⇌ 7-phospho-2-dehydro-3-deoxy-D-arabino-heptonate in the intracellular. 2-Dehydro-3-deoxy-D-arabino-heptonate 7-phosphate phosphate-lyase (cyclyzing) (EC 4.2.3.4, 4.6.1.3), encoded by NLA_17500 or MetaCyc_GJ91_1777_MONOMER.
- anthranilate + 5-phosphoribosyl diphosphate ⇌ diphosphate(3-) + N-(5-phosphonato-beta-D-ribosyl)anthranilate in the intracellular. N-(5-Phospho-D-ribosyl)anthranilate:pyrophosphate phosphoribosyl-transferase (EC 2.4.2.18), encoded by NLA_12930 or MetaCyc_GJ91_1321_MONOMER.
- N-(5-phosphonato-beta-D-ribosyl)anthranilate ⇌ 1-(2-carboxylatophenylamino)-1-deoxy-D-ribulose 5-phosphate(3-) in the intracellular. N-(5-Phospho-beta-D-ribosyl)anthranilate ketol-isomerase (EC 5.3.1.24), encoded by NLA_15480 or MetaCyc_GJ91_1575_MONOMER.
- H2O + 3-Dehydroshikimate ⇌ (-)-3-dehydroquinate in the intracellular. 3-Dehydroquinate hydro-lyase (EC 4.2.1.10), encoded by NLA_12620 or MetaCyc_GJ91_1291_MONOMER.
- 3-Dehydroshikimate ⇌ H2O + 3,4-dihydroxybenzoate in the intracellular. 3-dehydroshikimate hydro-lyase (EC 4.2.1.118), no gene assigned.